Cardiolipin Biosynthesis CL(18:1(9Z)/18:4(6Z,9Z,12Z,15Z)/22:5(4Z,7Z,10Z,13Z,16Z)/20:5(5Z,8Z,11Z,14Z,17Z)) (SMP0215109)

Organism: Homo sapiens
Category: Metabolic

Reactions among these elements
1. Dihydroxyacetone phosphate + NADH => Glycerol 3-phosphate + NAD; enzyme: Glycerol-3-phosphate dehydrogenase [NAD(+)], cytoplasmic (GPD1)
2. Oleoyl-CoA + Glycerol 3-phosphate => Coenzyme A + LysoPA(18:1(9Z)/0:0); enzyme: Glycerol-3-phosphate acyltransferase (GPAM), glycerol-3-phosphate acyltransferase
3. LysoPA(18:1(9Z)/0:0) + Stearidonoyl-CoA => Coenzyme A + PA(18:1(9Z)/18:4(6Z,9Z,12Z,15Z)); enzyme: 1-Acyl-sn-glycerol-3-phosphate acyltransferase epsilon

Proteins
Glycerol-3-phosphate dehydrogenase [NAD(+)], cytoplasmic (GPD1, P21695); 1-Acyl-sn-glycerol-3-phosphate acyltransferase epsilon (AGPAT5, Q9NUQ2); Phosphatidate cytidylyltransferase 2 (CDS2, O95674); CDP-diacylglycerol--glycerol-3-phosphate 3-phosphatidyltransferase, mitochondrial (PGS1, Q32NB8); Phosphatidylglycerophosphatase and protein-tyrosine phosphatase 1 (PTPMT1, Q8WUK0); Cardiolipin synthase (CRLS1, Q9UJA2); Glycerol-3-phosphate acyltransferase

Genes in the diagram
GPAM

Metabolites
Coenzyme A; Cytidine monophosphate; Cytidine triphosphate; Dihydroxyacetone phosphate; Glycerol 3-phosphate; Hydrogen Ion; LysoPA(18:1(9Z)/0:0); NAD; NADH; Oleoyl-CoA; PA(18:1(9Z)/18:4(6Z,9Z,12Z,15Z)); PG(16:0/16:0); Phosphate; Pyrophosphate; Stearidonoyl-CoA; Water

Summary
Cardiolipin (CL) is an important component of the inner mitochondrial membrane where it constitutes about 20% of the total lipid composition. It is essential for the optimal function of numerous enzymes that are involved in mitochondrial energy metabolism (Wikipedia). Cardiolipin biosynthesis occurs mainly in the mitochondria, but there also exists an alternative synthesis route for CDP-diacylglycerol that takes place in the endoplasmic reticulum. This second route may supplement this pathway. All membrane-localized enzymes are coloured dark green in the image. First, dihydroxyacetone phosphate (or glycerone phosphate) from glycolysis is used by the cytosolic enzyme glycerol-3-phosphate dehydrogenase [NAD(+)] to synthesize sn-glycerol 3-phosphate. Second, the mitochondrial outer membrane enzyme glycerol-3-phosphate acyltransferase esterifies an acyl-group to the sn-1 position of sn-glycerol 3-phosphate to form 1-acyl-sn-glycerol 3-phosphate (lysophosphatidic acid or LPA). Third, the enzyme 1-acyl-sn-glycerol-3-phosphate acyltransferase converts LPA into phosphatidic acid (PA or 1,2-diacyl-sn-glycerol 3-phosphate) by esterifying an acyl-group to the sn-2 position of the glycerol backbone. PA is then transferred to the inner mitochondrial membrane to continue cardiolipin synthesis. Fourth, magnesium-dependent phosphatidate cytidylyltransferase catalyzes the conversion of PA into CDP-diacylglycerol. Fifth, CDP-diacylglycerol--glycerol-3-phosphate 3-phosphatidyltransferase synthesizes phosphatidylglycerophosphate (PGP). Sixth, phosphatidylglycerophosphatase and protein-tyrosine phosphatase dephosphorylates PGP to form phosphatidylglycerol (PG). Last, cardiolipin synthase catalyzes the synthesis of cardiolipin by transferring a phosphatidyl group from a second CDP-diacylglycerol to PG. It requires a divalent metal cation cofactor.

References
PMID 16678169, PMID 21173190, PMID 22409430, PMID 16460752, PMID 24549054, PMID 7772607, PMID 14702039, PMID 17974005